Glycerolipid metabolism in Homo sapiens
Subsystem of HepG2model (SysBioChalmers/EnzymeConstrained_humanModels), a genome-scale metabolic model of Homo sapiens. It holds 75 reactions and 40 genes.

1. HMR_0453, EC 1.1.1.1, 1.1.1.2, 1.1.1.21, 1.1.1.72
   glyceraldehyde + H+ + NADPH <-> glycerol + NADP+  (cytosol)
   Genes: AKR1B1 or AKR1A1 or ADH6 or ADH5 or AKR1B10 or ADH4

2. HMR_0456, EC 1.2.1.3
   glyceraldehyde + H2O + NAD+ -> glycerate + H+ + NADH  (cytosol)
   Genes: ALDH3A2 or ALDH2 or ALDH1B1 or ALDH9A1 or ALDH7A1

3. HMR_0458, EC 1.1.1.1, 1.1.1.2, 1.1.1.21, 1.1.1.72
   glycerol + NADP+ -> glyceraldehyde + H+ + NADPH  (mitochondria)
   Genes: AKR1B1 or AKR1A1 or ADH6 or ADH5 or AKR1B10 or ADH4

4. HMR_0459, EC 1.2.1.3
   glyceraldehyde + H2O + NAD+ -> glycerate + H+ + NADH  (mitochondria)
   Genes: ALDH3A2 or ALDH2 or ALDH1B1 or ALDH9A1 or ALDH7A1

5. HMR_0486, EC 2.3.1.15
   lauroyl-CoA + sn-glycerol-3-phosphate -> 1-acylglycerol-3P-laur + CoA  (cytosol)
   Genes: GPAM or GPAT3 or GPAT4

6. HMR_0487, EC 2.3.1.15
   sn-glycerol-3-phosphate + tridecanoyl-CoA -> 1-acylglycerol-3P-tridec + CoA  (cytosol)
   Genes: GPAM or GPAT3 or GPAT4

7. HMR_0488, EC 2.3.1.15
   myristoyl-CoA + sn-glycerol-3-phosphate -> 1-acylglycerol-3P-myrist + CoA  (cytosol)
   Genes: GPAM or GPAT3 or GPAT4

8. HMR_0489, EC 2.3.1.15
   (9E)-tetradecenoyl-CoA + sn-glycerol-3-phosphate -> 1-acylglycerol-3P-9-tetrade + CoA  (cytosol)
   Genes: GPAM or GPAT3 or GPAT4

9. HMR_0490, EC 2.3.1.15
   (7Z)-tetradecenoyl-CoA + sn-glycerol-3-phosphate -> 1-acylglycerol-3P-7-tetrade + CoA  (cytosol)
   Genes: GPAM or GPAT3 or GPAT4

10. HMR_0491, EC 2.3.1.15
   5-tetradecenoyl-CoA + sn-glycerol-3-phosphate -> 1-acylglycerol-3P-5-tetrade + CoA  (cytosol)
   Genes: GPAM or GPAT3 or GPAT4

11. HMR_0492, EC 2.3.1.15
   pentadecanoyl-CoA + sn-glycerol-3-phosphate -> 1-acylglycerol-3P-pentade + CoA  (cytosol)
   Genes: GPAM or GPAT3 or GPAT4

12. HMR_0493, EC 2.3.1.15
   palmitoyl-CoA + sn-glycerol-3-phosphate -> 1-acylglycerol-3P-palm + CoA  (cytosol)
   Genes: GPAM or GPAT3 or GPAT4

13. HMR_0494, EC 2.3.1.15
   palmitoleoyl-CoA + sn-glycerol-3-phosphate -> 1-acylglycerol-3P-palmn + CoA  (cytosol)
   Genes: GPAM or GPAT3 or GPAT4

14. HMR_0495, EC 2.3.1.15
   7-hexadecenoyl-CoA + sn-glycerol-3-phosphate -> 1-acylglycerol-3P-7-hexade + CoA  (cytosol)
   Genes: GPAM or GPAT3 or GPAT4

15. HMR_0496, EC 2.3.1.15
   heptadecanoyl-CoA + sn-glycerol-3-phosphate -> 1-acylglycerol-3P-heptade + CoA  (cytosol)
   Genes: GPAM or GPAT3 or GPAT4

16. HMR_0497, EC 2.3.1.15
   (10Z)-heptadecenoyl-CoA + sn-glycerol-3-phosphate -> 1-acylglycerol-3P-10-heptade + CoA  (cytosol)
   Genes: GPAM or GPAT3 or GPAT4

17. HMR_0498, EC 2.3.1.15
   9-heptadecenoyl-CoA + sn-glycerol-3-phosphate -> 1-acylglycerol-3P-9-heptade + CoA  (cytosol)
   Genes: GPAM or GPAT3 or GPAT4

18. HMR_0499, EC 2.3.1.15
   sn-glycerol-3-phosphate + stearoyl-CoA -> 1-acylglycerol-3P-stea + CoA  (cytosol)
   Genes: GPAM or GPAT3 or GPAT4

19. HMR_0500, EC 2.3.1.15
   (13Z)-octadecenoyl-CoA + sn-glycerol-3-phosphate -> 1-acylglycerol-3P-13-octade + CoA  (cytosol)
   Genes: GPAM or GPAT3 or GPAT4

20. HMR_0501, EC 2.3.1.15
   cis-vaccenoyl-CoA + sn-glycerol-3-phosphate -> 1-acylglycerol-3P-cis-vac + CoA  (cytosol)
   Genes: GPAM or GPAT3 or GPAT4

21. HMR_0502, EC 2.3.1.15
   oleoyl-CoA + sn-glycerol-3-phosphate -> 1-acylglycerol-3P-ol + CoA  (cytosol)
   Genes: GPAM or GPAT3 or GPAT4

22. HMR_0503, EC 2.3.1.15
   (9E)-octadecenoyl-CoA + sn-glycerol-3-phosphate -> 1-acylglycerol-3P-9-octade + CoA  (cytosol)
   Genes: GPAM or GPAT3 or GPAT4

23. HMR_0504, EC 2.3.1.15
   (7Z)-octadecenoyl-CoA + sn-glycerol-3-phosphate -> 1-acylglycerol-3P-7-octade + CoA  (cytosol)
   Genes: GPAM or GPAT3 or GPAT4

24. HMR_0505, EC 2.3.1.15
   (6Z,9Z)-octadecadienoyl-CoA + sn-glycerol-3-phosphate -> 1-acylglycerol-3P-6,9-octa + CoA  (cytosol)
   Genes: GPAM or GPAT3 or GPAT4

25. HMR_0506, EC 2.3.1.15
   nonadecanoyl-CoA + sn-glycerol-3-phosphate -> 1-acylglycerol-3P-nanode + CoA  (cytosol)
   Genes: GPAM or GPAT3 or GPAT4

26. HMR_0507, EC 2.3.1.15
   eicosanoyl-CoA + sn-glycerol-3-phosphate -> 1-acylglycerol-3P-eico + CoA  (cytosol)
   Genes: GPAM or GPAT3 or GPAT4

27. HMR_0508, EC 2.3.1.15
   (13Z)-eicosenoyl-CoA + sn-glycerol-3-phosphate -> 1-acylglycerol-3P-13-eicose + CoA  (cytosol)
   Genes: GPAM or GPAT3 or GPAT4

28. HMR_0509, EC 2.3.1.15
   (11Z)-eicosenoyl-CoA + sn-glycerol-3-phosphate -> 1-acylglycerol-3P-11-eico + CoA  (cytosol)
   Genes: GPAM or GPAT3 or GPAT4

29. HMR_0510, EC 2.3.1.15
   9-eicosenoyl-CoA + sn-glycerol-3-phosphate -> 1-acylglycerol-3P-9-eicose + CoA  (cytosol)
   Genes: GPAM or GPAT3 or GPAT4

30. HMR_0511, EC 2.3.1.15
   (8Z,11Z)-eicosadienoyl-CoA + sn-glycerol-3-phosphate -> 1-acylglycerol-3P-8,11-eico + CoA  (cytosol)
   Genes: GPAM or GPAT3 or GPAT4

31. HMR_0512, EC 2.3.1.15
   (5Z,8Z,11Z)-eicosatrienoyl-CoA + sn-glycerol-3-phosphate -> 1-acylglycerol-3P-5,8,11-eico + CoA  (cytosol)
   Genes: GPAM or GPAT3 or GPAT4

32. HMR_0513, EC 2.3.1.15
   heneicosanoyl-CoA + sn-glycerol-3-phosphate -> 1-acylglycerol-3P-heneico + CoA  (cytosol)
   Genes: GPAM or GPAT3 or GPAT4

33. HMR_0514, EC 2.3.1.15
   docosanoyl-CoA + sn-glycerol-3-phosphate -> 1-acylglycerol-3P-docosa + CoA  (cytosol)
   Genes: GPAM or GPAT3 or GPAT4

34. HMR_0515, EC 2.3.1.15
   (13Z)-docosenoyl-CoA + sn-glycerol-3-phosphate -> 1-acylglycerol-3P-13-docose + CoA  (cytosol)
   Genes: GPAM or GPAT3 or GPAT4

35. HMR_0516, EC 2.3.1.15
   (11Z)-docosenoyl-CoA + sn-glycerol-3-phosphate -> 1-acylglycerol-3P-11-docose + CoA  (cytosol)
   Genes: GPAM or GPAT3 or GPAT4

36. HMR_0517, EC 2.3.1.15
   sn-glycerol-3-phosphate + tricosanoyl-CoA -> 1-acylglycerol-3P-trico + CoA  (cytosol)
   Genes: GPAM or GPAT3 or GPAT4

37. HMR_0518, EC 2.3.1.15
   sn-glycerol-3-phosphate + tetracosanoyl-CoA -> 1-acylglycerol-3P-tetraco + CoA  (cytosol)
   Genes: GPAM or GPAT3 or GPAT4

38. HMR_0519, EC 2.3.1.15
   (15Z)-tetracosenoyl-CoA + sn-glycerol-3-phosphate -> 1-acylglycerol-3P-15-tetra + CoA  (cytosol)
   Genes: GPAM or GPAT3 or GPAT4

39. HMR_0520, EC 2.3.1.15
   hexacosanoyl-CoA + sn-glycerol-3-phosphate -> 1-acylglycerol-3P-hexacosa + CoA  (cytosol)
   Genes: GPAM or GPAT3 or GPAT4

40. HMR_0521, EC 2.3.1.15
   hexacosenoyl-CoA + sn-glycerol-3-phosphate -> 1-acylglycerol-3P-hexecose + CoA  (cytosol)
   Genes: GPAM or GPAT3 or GPAT4

41. HMR_0522, EC 2.3.1.15
   linolenoyl-CoA + sn-glycerol-3-phosphate -> 1-acylglycerol-3P-linolen + CoA  (cytosol)
   Genes: GPAM or GPAT3 or GPAT4

42. HMR_0523, EC 2.3.1.15
   (6Z,9Z,12Z,15Z)-octadecatetraenoyl-CoA + sn-glycerol-3-phosphate -> 1-acylglycerol-3P-6,9,12,15-octa + CoA  (cytosol)
   Genes: GPAM or GPAT3 or GPAT4

43. HMR_0524, EC 2.3.1.15
   (8Z,11Z,14Z,17Z)-eicosatetraenoyl-CoA + sn-glycerol-3-phosphate -> 1-acylglycerol-3P-8,11,14,17-eico + CoA  (cytosol)
   Genes: GPAM or GPAT3 or GPAT4

44. HMR_0525, EC 2.3.1.15
   (5Z,8Z,11Z,14Z,17Z)-eicosapentaenoyl-CoA + sn-glycerol-3-phosphate -> 1-acylglycerol-3P-5,8,11,14,17-eico + CoA  (cytosol)
   Genes: GPAM or GPAT3 or GPAT4

45. HMR_0526, EC 2.3.1.15
   (7Z,10Z,13Z,16Z,19Z)-docosapentaenoyl-CoA + sn-glycerol-3-phosphate -> 1-acylglycerol-3P-7,10,13,16,19-docosa + CoA  (cytosol)
   Genes: GPAM or GPAT3 or GPAT4

46. HMR_0527, EC 2.3.1.15
   (9Z,12Z,15Z,18Z,21Z)-tetracosapentaenoyl-CoA + sn-glycerol-3-phosphate -> 1-acylglycerol-3P-9,12,15,18,21-tetra + CoA  (cytosol)
   Genes: GPAM or GPAT3 or GPAT4

47. HMR_0528, EC 2.3.1.15
   (6Z,9Z,12Z,15Z,18Z,21Z)-tetracosahexaenoyl-CoA + sn-glycerol-3-phosphate -> 1-acylglycerol-3P-6,9,12,15,18,21-tetra + CoA  (cytosol)
   Genes: GPAM or GPAT3 or GPAT4

48. HMR_0529, EC 2.3.1.15
   (4Z,7Z,10Z,13Z,16Z,19Z)-docosahexaenoyl-CoA + sn-glycerol-3-phosphate -> 1-acylglycerol-3P-4,7,10,13,16,19-doco + CoA  (cytosol)
   Genes: GPAM or GPAT3 or GPAT4

49. HMR_0530, EC 2.3.1.15
   (11Z,14Z,17Z)-eicosatrienoyl-CoA + sn-glycerol-3-phosphate -> 1-acylglycerol-3P-11,14,17-eico + CoA  (cytosol)
   Genes: GPAM or GPAT3 or GPAT4

50. HMR_0531, EC 2.3.1.15
   13,16,19-docosatrienoyl-CoA + sn-glycerol-3-phosphate -> 1-acylglycerol-3P-13,16,19-doco + CoA  (cytosol)
   Genes: GPAM or GPAT3 or GPAT4

51. HMR_0532, EC 2.3.1.15
   10,13,16,19-docosatetraenoyl-CoA + sn-glycerol-3-phosphate -> 1-acylglycerol-3P-10,13,16,19-doco + CoA  (cytosol)
   Genes: GPAM or GPAT3 or GPAT4

52. HMR_0533, EC 2.3.1.15
   12,15,18,21-tetracosatetraenoyl-CoA + sn-glycerol-3-phosphate -> 1-acylglycerol-3P-12,15,18,21-tetra + CoA  (cytosol)
   Genes: GPAM or GPAT3 or GPAT4

53. HMR_0534, EC 2.3.1.15
   linoleoyl-CoA + sn-glycerol-3-phosphate -> 1-acylglycerol-3P-lin + CoA  (cytosol)
   Genes: GPAM or GPAT3 or GPAT4

54. HMR_0535, EC 2.3.1.15
   gamma-linolenoyl-CoA + sn-glycerol-3-phosphate -> 1-acylglycerol-3P-gamma-lin + CoA  (cytosol)
   Genes: GPAM or GPAT3 or GPAT4

55. HMR_0536, EC 2.3.1.15
   dihomo-gamma-linolenoyl-CoA + sn-glycerol-3-phosphate -> 1-acylglycerol-3P-dihomo-gamma + CoA  (cytosol)
   Genes: GPAM or GPAT3 or GPAT4

56. HMR_0537, EC 2.3.1.15
   arachidonyl-CoA + sn-glycerol-3-phosphate -> 1-acylglycerol-3P-arach + CoA  (cytosol)
   Genes: GPAM or GPAT3 or GPAT4

57. HMR_0538, EC 2.3.1.15
   (7Z,10Z,13Z,16Z)-docosatetraenoyl-CoA + sn-glycerol-3-phosphate -> 1-acylglycerol-3P-7,10,13,16-docosa + CoA  (cytosol)
   Genes: GPAM or GPAT3 or GPAT4

58. HMR_0539, EC 2.3.1.15
   (9Z,12Z,15Z,18Z)-tetracosatetraenoyl-CoA + sn-glycerol-3-phosphate -> 1-acylglycerol-3P-9,12,15,18-tetraco + CoA  (cytosol)
   Genes: GPAM or GPAT3 or GPAT4

59. HMR_0540, EC 2.3.1.15
   (6Z,9Z,12Z,15Z,18Z)-tetracosapentaenoyl-CoA + sn-glycerol-3-phosphate -> 1-acylglycerol-3P-6,9,12,15,18-tetraco + CoA  (cytosol)
   Genes: GPAM or GPAT3 or GPAT4

60. HMR_0541, EC 2.3.1.15
   (4Z,7Z,10Z,13Z,16Z)-docosapentaenoyl-CoA + sn-glycerol-3-phosphate -> 1-acylglycerol-3P-4,7,10,13,16-docosa + CoA  (cytosol)
   Genes: GPAM or GPAT3 or GPAT4

61. HMR_0542, EC 2.3.1.15
   (11Z,14Z)-eicosadienoyl-CoA + sn-glycerol-3-phosphate -> 1-acylglycerol-3P-11,14-eicosa + CoA  (cytosol)
   Genes: GPAM or GPAT3 or GPAT4

62. HMR_0543, EC 2.3.1.15
   (13Z,16Z)-docosadienoyl-CoA + sn-glycerol-3-phosphate -> 1-acylglycerol-3P-13,16-docosa + CoA  (cytosol)
   Genes: GPAM or GPAT3 or GPAT4

63. HMR_0544, EC 2.3.1.15
   10,13,16-docosatrienoyl-CoA + sn-glycerol-3-phosphate -> 1-acylglycerol-3P-10,13,16-docosa + CoA  (cytosol)
   Genes: GPAM or GPAT3 or GPAT4

64. HMR_0673, EC 2.7.1.94
   1-acylglycerol-LD-TG1 pool + ATP -> 1-acylglycerol-3P-LD-TG1 pool + ADP  (cytosol)
   Genes: AGK

65. HMR_0588, EC 2.3.1.51
   1-acylglycerol-3P-LD-TG1 pool + acyl-CoA-LD-TG2 pool -> CoA + phosphatidate-LD-TAG pool  (cytosol)
   Genes: ABHD5 or AGPAT5 or AGPAT3 or AGPAT2 or LCLAT1 or AGPAT1

66. HMR_0596, EC 3.1.3.4
   H2O + phosphatidate-LD-TAG pool -> 1,2-diacylglycerol-LD-TAG pool + Pi  (cytosol)
   Genes: PLPP1 or LPIN2 or PLPPR2 or LPIN3 or LPIN1 or PLPP5 or PLPP3

67. HMR_0674, EC 2.7.1.94
   1-acylglycerol-LD-PC pool + ATP -> 1-acylglycerol-3P-LD-PC pool + ADP  (cytosol)
   Genes: AGK

68. HMR_0675, EC 2.7.1.94
   1-acylglycerol-LD-PE pool + ATP -> 1-acylglycerol-3P-LD-PE pool + ADP  (cytosol)
   Genes: AGK

69. HMR_0676, EC 2.7.1.94
   1-acylglycerol-LD-PS pool + ATP -> 1-acylglycerol-3P-LD-PS pool + ADP  (cytosol)
   Genes: AGK

70. HMR_0677, EC 2.7.1.94
   1-acylglycerol-LD-PI pool + ATP -> 1-acylglycerol-3P-LD-PI pool + ADP  (cytosol)
   Genes: AGK

71. Acylglycerol Kinase, EC 2.7.1.94
   1-acylglycerol-LD-SM pool + ATP -> 1-acylglycerol-3P-LD-SM pool + ADP  (cytosol)
   Genes: AGK

72. HMR_4296, EC 4.2.3.2
   ethanolamine-phosphate + H2O -> acetaldehyde + NH3 + Pi  (cytosol)
   Genes: ETNPPL

73. HMR_4390, EC 3.1.3.1
   DHAP + H2O <-> glycerone + Pi  (extracellular)
   Genes: ALPL

74. HMR_5254, EC 3.1.1.4
   H2O + PC-LD pool -> 2-lysolecithin pool + fatty acid-LD-PC pool  (lysosome)
   Genes: PLA2G4C or PLA2G12A or PLA2G12B or JMJD7-PLA2G4B or PLA2G1B or PLAAT3 or PLA2G6 or PLA2G2A

75. HMR_7599, EC 2.7.8.1
   1-alkyl-2-acylglycerol + CDP-ethanolamine -> 1-alkyl-2-acylglycerophosphoethanolamine + CMP  (cytosol)
   Genes: CEPT1 or SELENOI

Genes: AKR1B1, AKR1A1, ADH6, ADH5, AKR1B10, ADH4, ALDH3A2, ALDH2, ALDH1B1, ALDH9A1, ALDH7A1, GPAM, GPAT3, GPAT4, ABHD5, AGPAT5, AGPAT3, AGPAT2, LCLAT1, AGPAT1, PLPP1, LPIN2, PLPPR2, LPIN3, LPIN1, PLPP5, PLPP3, AGK, ETNPPL, ALPL, PLA2G4C, PLA2G12A, PLA2G12B, JMJD7-PLA2G4B, PLA2G1B, PLAAT3, PLA2G6, PLA2G2A, CEPT1, SELENOI